De Novo Triacylglycerol Biosynthesis TG(18:1(9Z)/18:3(6Z,9Z,12Z)/20:4(8Z,11Z,14Z,17Z)) (SMP0086154, PW087173)

Organism: Caenorhabditis elegans
Category: Metabolic

Description:
A triglyceride (TG, triacylglycerol, TAG, or triacylglyceride) is an ester derived from glycerol and three fatty acids. Triglycerides are the main constituents of body fat in humans and other animals, as well as vegetable fat (Wikipedia). De novo biosynthesis of triglycerides is also known as the phosphatidic acid pathway. All membrane-localized enzymes are coloured dark green in the image. First, dihydroxyacetone phosphate (or glycerone phosphate) from glycolysis is used by the cytoplasmic enzyme glycerol-3-phosphate dehydrogenase [NAD(+)] to synthesize sn-glycerol 3-phosphate. Second, the mitochondrial outer membrane enzyme glycerol-3-phosphate acyltransferase esterifies an acyl-group to the sn-1 position of sn-glycerol 3-phosphate to form 1-acyl-sn-glycerol 3-phosphate (lysophosphatidic acid or LPA). The next three steps are localized to the endoplasmic reticulum membrane. The enzyme 1-acyl-sn-glycerol-3-phosphate acyltransferase converts LPA into phosphatidic acid (1,2-diacyl-sn-glycerol 3-phosphate) by esterifying an acyl-group to the sn-2 position of the glycerol backbone. Next, phosphatidate phosphatase catalyzes the conversion of phosphatidic acid into diacylglycerol. Last, the enzyme diacylglycerol O-acyltransferase synthesizes triacylglycerol from diacylglycerol and a fatty acyl-CoA.

Proteins:
Probable glycerol-3-phosphate dehydrogenase 2 (gpdh-2, P34517); O-acyltransferase (mboa-2, Q9NCE1); LiPIN (Mammalian lipodystrophy associated) homolog (lpin-1, Q9XXT5); Putative 1-acyl-sn-glycerol-3-phosphate acyltransferase acl-1 (acl-1, Q93841); Probable glycerol-3-phosphate acyltransferase, mitochondrial (acl-6, Q22949)

Metabolites:
Coenzyme A; DG(18:1(9Z)/18:3(6Z,9Z,12Z)/0:0); Dihydroxyacetone phosphate; Eicosatetraenoyl-CoA; Glycerol 3-phosphate; Hydrogen Ion; LPA(18:1(9Z)/0:0); NAD; NADH; Oleoyl-CoA; PA(18:1(9Z)/18:3(6Z,9Z,12Z)); Phosphate; TG(18:1(9Z)/18:3(6Z,9Z,12Z)/20:4(8Z,11Z,14Z,17Z)); Water; gamma-Linolenoyl-CoA

Steps:
1. NADH + Dihydroxyacetone phosphate + Hydrogen Ion => NAD + Glycerol 3-phosphate; enzyme: Glycerol-3-phosphate dehydrogenase [NAD(+)], cytoplasmic (gpdh-2)
2. Oleoyl-CoA + Glycerol 3-phosphate => Coenzyme A + LPA(18:1(9Z)/0:0); enzyme: Probable glycerol-3-phosphate acyltransferase, mitochondrial (acl-6)
3. Transport: LPA(18:1(9Z)/0:0) [Mitochondrial Outer Membrane] => LPA(18:1(9Z)/0:0) [Endoplasmic Reticulum Membrane]
4. LPA(18:1(9Z)/0:0) + gamma-Linolenoyl-CoA => Coenzyme A + PA(18:1(9Z)/18:3(6Z,9Z,12Z)); enzyme: Putative 1-acyl-sn-glycerol-3-phosphate acyltransferase acl-1 (acl-1)
5. Water + PA(18:1(9Z)/18:3(6Z,9Z,12Z)) => DG(18:1(9Z)/18:3(6Z,9Z,12Z)/0:0) + Phosphate; enzyme: LiPIN (Mammalian lipodystrophy associated) homolog (lpin-1)
6. DG(18:1(9Z)/18:3(6Z,9Z,12Z)/0:0) + Eicosatetraenoyl-CoA => Coenzyme A + TG(18:1(9Z)/18:3(6Z,9Z,12Z)/20:4(8Z,11Z,14Z,17Z)); enzyme: O-acyltransferase (mboa-2)

Linked pathways:
Glycolysis via Dihydroxyacetone phosphate